# Cardiolipin Biosynthesis CL(18:1(9Z)/20:3(11Z,14Z,17Z)/14:0/22:5(4Z,7Z,10Z,13Z,16Z)) (SMP0654139)

Organism: Rattus norvegicus
Category: Metabolite Pathway / Metabolic
Propagated by homology from SMP02

## Summary
Cardiolipin (CL) is an important component of the inner mitochondrial membrane where it constitutes about 20% of the total lipid composition. It is essential for the optimal function of numerous enzymes that are involved in mitochondrial energy metabolism (Wikipedia). Cardiolipin biosynthesis occurs mainly in the mitochondria, but there also exists an alternative synthesis route for CDP-diacylglycerol that takes place in the endoplasmic reticulum. This second route may supplement this pathway. All membrane-localized enzymes are coloured dark green in the image. First, dihydroxyacetone phosphate (or glycerone phosphate) from glycolysis is used by the cytosolic enzyme glycerol-3-phosphate dehydrogenase [NAD(+)] to synthesize sn-glycerol 3-phosphate. Second, the mitochondrial outer membrane enzyme glycerol-3-phosphate acyltransferase esterifies an acyl-group to the sn-1 position of sn-glycerol 3-phosphate to form 1-acyl-sn-glycerol 3-phosphate (lysophosphatidic acid or LPA). Third, the enzyme 1-acyl-sn-glycerol-3-phosphate acyltransferase converts LPA into phosphatidic acid (PA or 1,2-diacyl-sn-glycerol 3-phosphate) by esterifying an acyl-group to the sn-2 position of the glycerol backbone. PA is then transferred to the inner mitochondrial membrane to continue cardiolipin synthesis. Fourth, magnesium-dependent phosphatidate cytidylyltransferase catalyzes the conversion of PA into CDP-diacylglycerol. Fifth, CDP-diacylglycerol--glycerol-3-phosphate 3-phosphatidyltransferase synthesizes phosphatidylglycerophosphate (PGP). Sixth, phosphatidylglycerophosphatase and protein-tyrosine phosphatase dephosphorylates PGP to form phosphatidylglycerol (PG). Last, cardiolipin synthase catalyzes the synthesis of cardiolipin by transferring a phosphatidyl group from a second CDP-diacylglycerol to PG. It requires a divalent metal cation cofactor.

## References
PMID 15057822, PMID 22673903, PMID 15489334, PMID 15632090